Shewanella frigidimarina NCIMB 400 (ModelSEED/ProjectNotebooks): Sulfur metabolism
Organism: Shewanella frigidimarina NCIMB 400
3 reactions and 5 genes.
The model file names no subsystems; reactions are grouped by the subsystem or pathway that their identifiers have in BiGG, VMH, KEGG or MetaCyc, so a group may be only a fragment of its pathway.

1. thiosulfate:cyanide sulfurtranserase, EC 2.8.1.1
   H2S2O3 + HCN ⇌ Sulfite + Thiocyanate  (cytosol)
   Genes: peg_3758

2. hydrogen-sulfide:NADP+ oxidoreductase, EC 1.8.1.2, 1.8.2.2
   Sulfite + 3 NADPH + 4 H+ → H2S + 3 H2O + 3 NADP  (cytosol)
   Genes: peg_3066 and peg_3067

3. adenosine 3',5'-bisphosphate,sulfite:oxidized-thioredoxin oxidoreductase, EC 1.8.4.8
   3-phosphoadenylylsulfate + trdrd → Adenosine 3-5-bisphosphate + Sulfite + trdox  (cytosol)
   Genes: peg_2021 or peg_3065